EMBL GEMs Fervidobacterium thailandensis FC2004: Glycerophospholipid metabolism
Organism: Fervidobacterium thailandensis FC2004
106 reactions and 13 genes.
The model file names no subsystems; reactions are grouped by the subsystem or pathway that their identifiers have in BiGG, VMH, KEGG or MetaCyc, so a group may be only a fragment of its pathway.

- Dodecanoyl-ACP (n-C12:0ACP) + H+ + Phosphate -> Acyl carrier protein + Dodecanoly-phosphate (n-C12:0) in the cytosol. Acyl-(acyl carrier protein):phosphate acyltransferase (C12:0), encoded by WP_069292854.1.
- Dodecanoly-phosphate (n-C12:0) + Glycerol 3-phosphate -> 1-dodecanoyl-sn-glycerol 3-phosphate + H+ + Phosphate in the cytosol. Acyl-phosphate:glycerol-3-phosphate acyltransferase (C12:0), encoded by WP_069292374.1 or WP_071608652.1.
- 1-dodecanoyl-sn-glycerol 3-phosphate + Dodecanoyl-ACP (n-C12:0ACP) -> Acyl carrier protein + 1,2-didodecanoyl-sn-glycerol 3-phosphate in the cytosol. 1-tetradecanoyl-sn-glycerol 3-phosphate O-acyltransferase (n-C12:0) (EC 2.3.1.51), no gene assigned.
- CTP + H+ + 1,2-didodecanoyl-sn-glycerol 3-phosphate -> CDP-1,2-didodecanoylglycerol + Diphosphate in the cytosol. CDP-diacylglycerol synthetase (n-C12:0) (EC 2.7.7.41), encoded by WP_069292887.1.
- CDP-1,2-didodecanoylglycerol + Glycerol 3-phosphate -> CMP + H+ + Phosphatidylglycerophosphate (didodecanoyl, n-C12:0) in the cytosol. Phosphatidylglycerol synthase (n-C12:0) (EC 2.7.8.5), encoded by WP_069293539.1.
- H2O + Phosphatidylglycerophosphate (didodecanoyl, n-C12:0) -> Phosphatidylglycerol (didodecanoyl, n-C12:0) + Phosphate in the cytosol. Phosphatidylglycerol phosphate phosphatase (n-C14:0) (EC 3.1.3.27), no gene assigned.
- CDP-1,2-didodecanoylglycerol + L-Serine -> CMP + H+ + Phosphatidylserine (didodecanoyl, n-C12:0) in the cytosol. Phosphatidylserine syntase (n-C12:0) (EC 2.7.8.8), no gene assigned.
- H+ + Phosphatidylserine (didodecanoyl, n-C12:0) -> CO2 + Phosphatidylethanolamine (didodecanoyl, n-C12:0) in the cytosol. Phosphatidylserine decarboxylase (n-C12:0) (EC 4.1.1.65), no gene assigned.
- H+ + Myristoyl-ACP (n-C14:0ACP) + Phosphate -> Acyl carrier protein + Tetradecanoyl-phosphate (n-C14:0) in the cytosol. Acyl-(acyl carrier protein):phosphate acyltransferase (C14:0), encoded by WP_069292854.1.
- Glycerol 3-phosphate + Tetradecanoyl-phosphate (n-C14:0) -> 1-tetradecanoyl-sn-glycerol 3-phosphate + H+ + Phosphate in the cytosol. Acyl-phosphate:glycerol-3-phosphate acyltransferase (C14:0), encoded by WP_069292374.1 or WP_071608652.1.
- 1-tetradecanoyl-sn-glycerol 3-phosphate + Myristoyl-ACP (n-C14:0ACP) -> Acyl carrier protein + 1,2-ditetradecanoyl-sn-glycerol 3-phosphate in the cytosol. 1-tetradecanoyl-sn-glycerol 3-phosphate O-acyltransferase (n-C14:0) (EC 2.3.1.51), no gene assigned.
- CTP + H+ + 1,2-ditetradecanoyl-sn-glycerol 3-phosphate -> CDP-1,2-ditetradecanoylglycerol + Diphosphate in the cytosol. CDP-diacylglycerol synthetase (n-C14:0) (EC 2.7.7.41), encoded by WP_069292887.1.
- CDP-1,2-ditetradecanoylglycerol + Glycerol 3-phosphate -> CMP + H+ + Phosphatidylglycerophosphate (ditetradecanoyl, n-C14:0) in the cytosol. Phosphatidylglycerol synthase (n-C14:0), encoded by WP_069293539.1.
- H2O + Phosphatidylglycerophosphate (ditetradecanoyl, n-C14:0) -> Phosphatidylglycerol (ditetradecanoyl, n-C14:0) + Phosphate in the cytosol. Phosphatidylglycerol phosphate phosphatase (n-C14:0), no gene assigned.
- CDP-1,2-ditetradecanoylglycerol + L-Serine -> CMP + H+ + Phosphatidylserine (ditetradecanoyl, n-C14:0) in the cytosol. Phosphatidylserine syntase (n-C14:0), no gene assigned.
- H+ + Phosphatidylserine (ditetradecanoyl, n-C14:0) -> CO2 + Phosphatidylethanolamine (ditetradecanoyl, n-C14:0) in the cytosol. Phosphatidylserine decarboxylase (n-C14:0), no gene assigned.
- H+ + Phosphate + Cis-tetradec-7-enoyl-[acyl-carrier protein] (n-C14:1) -> Acyl carrier protein + Tetradecanoyl-phosphate (n-C14:1) in the cytosol. Acyl-(acyl carrier protein):phosphate acyltransferase (C14:1), encoded by WP_069292854.1.
- H2O + Tetradecanoyl-phosphate (n-C14:1) -> 2 H+ + Phosphate + Tetradecenoate (n-C14:1) in the cytosol. Acylphosphatase (C14:1), no gene assigned.
- 2-Acyl-sn-glycero-3-phosphoethanolamine (n-C14:1) + ATP + Tetradecenoate (n-C14:1) -> AMP + Phosphatidylethanolamine (ditetradec-7-enoyl, n-C14:1) + Diphosphate in the cytosol. 2-acyl-glycerophospho-ethanolamine acyltransferase (n-C14:1), no gene assigned.
- H+ + Palmitoyl-ACP (n-C16:0ACP) + Phosphate -> Acyl carrier protein + Hexadecanoyl-phosphate (n-C16:0) in the cytosol. Acyl-(acyl carrier protein):phosphate acyltransferase (C16:0), encoded by WP_069292854.1.
- Glycerol 3-phosphate + Hexadecanoyl-phosphate (n-C16:0) -> 1-hexadecanoyl-sn-glycerol 3-phosphate + H+ + Phosphate in the cytosol. Acyl-phosphate:glycerol-3-phosphate acyltransferase (C16:0), encoded by WP_069292374.1 or WP_071608652.1.
- 1-hexadecanoyl-sn-glycerol 3-phosphate + Palmitoyl-ACP (n-C16:0ACP) -> Acyl carrier protein + 1,2-dihexadecanoyl-sn-glycerol 3-phosphate in the cytosol. 1-hexadecanoyl-sn-glycerol 3-phosphate O-acyltransferase (n-C16:0) (EC 2.3.1.51), encoded by WP_069292248.1.
- CTP + H+ + 1,2-dihexadecanoyl-sn-glycerol 3-phosphate -> CDP-1,2-dihexadecanoylglycerol + Diphosphate in the cytosol. CDP-diacylglycerol synthetase (n-C16:0) (EC 2.7.7.41), encoded by WP_069292187.1 or WP_069292887.1.
- CDP-1,2-dihexadecanoylglycerol + Glycerol 3-phosphate -> CMP + H+ + Phosphatidylglycerophosphate (dihexadecanoyl, n-C16:0) in the cytosol. Phosphatidylglycerol synthase (n-C16:0) (EC 2.7.8.5), encoded by WP_069293539.1.
- H2O + Phosphatidylglycerophosphate (dihexadecanoyl, n-C16:0) -> Phosphatidylglycerol (dihexadecanoyl, n-C16:0) + Phosphate in the cytosol. Phosphatidylglycerol phosphate phosphatase (n-C16:0) (EC 3.1.3.27), no gene assigned.
- CDP-1,2-dihexadecanoylglycerol + L-Serine -> CMP + H+ + Phosphatidylserine (dihexadecanoyl, n-C16:0) in the cytosol. Phosphatidylserine syntase (n-C16:0) (EC 2.7.8.8), no gene assigned.
- H+ + Phosphatidylserine (dihexadecanoyl, n-C16:0) -> CO2 + Phosphatidylethanolamine (dihexadecanoyl, n-C16:0) in the cytosol. Phosphatidylserine decarboxylase (n-C16:0) (EC 4.1.1.65), no gene assigned.
- H+ + Cis-hexadec-9-enoyl-[acyl-carrier protein] (n-C16:1) + Phosphate -> Acyl carrier protein + Hexadecanoyl-phosphate (n-C16:1) in the cytosol. Acyl-(acyl carrier protein):phosphate acyltransferase (C16:1), encoded by WP_069292854.1.
- Glycerol 3-phosphate + Hexadecanoyl-phosphate (n-C16:1) -> 1-hexadec-9-enoyl-sn-glycerol 3-phosphate + H+ + Phosphate in the cytosol. Acyl-phosphate:glycerol-3-phosphate acyltransferase (C16:1), encoded by WP_069292374.1 or WP_071608652.1.
- 1-hexadec-9-enoyl-sn-glycerol 3-phosphate + Cis-hexadec-9-enoyl-[acyl-carrier protein] (n-C16:1) -> Acyl carrier protein + 1,2-dihexadec-9-enoyl-sn-glycerol 3-phosphate in the cytosol. 1-hexadec-7-enoyl-sn-glycerol 3-phosphate O-acyltransferase (n-C16:1) (EC 2.3.1.51), no gene assigned.
- CTP + H+ + 1,2-dihexadec-9-enoyl-sn-glycerol 3-phosphate -> CDP-1,2-dihexadec-9-enoylglycerol + Diphosphate in the cytosol. CDP-diacylglycerol synthetase (n-C16:1) (EC 2.7.7.41), encoded by WP_069292887.1.
- CDP-1,2-dihexadec-9-enoylglycerol + Glycerol 3-phosphate -> CMP + H+ + Phosphatidylglycerophosphate (dihexadec-9-enoyl, n-C16:1) in the cytosol. Phosphatidylglycerol synthase (n-C16:1) (EC 2.7.8.5), encoded by WP_069293539.1.
- H2O + Phosphatidylglycerophosphate (dihexadec-9-enoyl, n-C16:1) -> Phosphatidylglycerol (dihexadec-9-enoyl, n-C16:1) + Phosphate in the cytosol. Phosphatidylglycerol phosphate phosphatase (n-C16:1) (EC 3.1.3.27), no gene assigned.
- H+ + Octadecanoyl-ACP (n-C18:0ACP) + Phosphate -> Acyl carrier protein + Octadecanoyl-phosphate (n-C18:0) in the cytosol. Acyl-(acyl carrier protein):phosphate acyltransferase (C18:0), encoded by WP_069292854.1.
- Glycerol 3-phosphate + Octadecanoyl-phosphate (n-C18:0) -> 1-octadecanoyl-sn-glycerol 3-phosphate + H+ + Phosphate in the cytosol. Acyl-phosphate:glycerol-3-phosphate acyltransferase (C18:0), encoded by WP_069292374.1 or WP_071608652.1.
- 1-octadecanoyl-sn-glycerol 3-phosphate + Octadecanoyl-ACP (n-C18:0ACP) -> Acyl carrier protein + 1,2-dioctadecanoyl-sn-glycerol 3-phosphate in the cytosol. 1-octadecanoyl-sn-glycerol 3-phosphate O-acyltransferase (n-C18:0) (EC 2.3.1.51), no gene assigned.
- CTP + H+ + 1,2-dioctadecanoyl-sn-glycerol 3-phosphate -> CDP-1,2-dioctadecanoylglycerol + Diphosphate in the cytosol. CDP-diacylglycerol synthetase (n-C18:0) (EC 2.7.7.41), encoded by WP_069292887.1.
- CDP-1,2-dioctadecanoylglycerol + Glycerol 3-phosphate -> CMP + H+ + Phosphatidylglycerophosphate (dioctadecanoyl, n-C18:0) in the cytosol. Phosphatidylglycerol synthase (n-C18:0) (EC 2.7.8.5), encoded by WP_069293539.1.
- H2O + Phosphatidylglycerophosphate (dioctadecanoyl, n-C18:0) -> Phosphatidylglycerol (dioctadecanoyl, n-C18:0) + Phosphate in the cytosol. Phosphatidylglycerol phosphate phosphatase (n-C18:0) (EC 3.1.3.27), no gene assigned.
- CDP-1,2-dioctadecanoylglycerol + L-Serine -> CMP + H+ + Phosphatidylserine (dioctadecanoyl, n-C18:0) in the cytosol. Phosphatidylserine syntase (n-C18:0) (EC 2.7.8.8), no gene assigned.
- H+ + Phosphatidylserine (dioctadecanoyl, n-C18:0) -> CO2 + Phosphatidylethanolamine (dioctadecanoyl, n-C18:0) in the cytosol. Phosphatidylserine decarboxylase (n-C18:0) (EC 4.1.1.65), no gene assigned.
- H+ + Cis-octadec-11-enoyl-[acyl-carrier protein] (n-C18:1) + Phosphate -> Acyl carrier protein + Octadecanoyl-phosphate (n-C18:1) in the cytosol. Acyl-(acyl carrier protein):phosphate acyltransferase (C18:1), encoded by WP_069292854.1.
- Glycerol 3-phosphate + Octadecanoyl-phosphate (n-C18:1) -> 1-octadec-11-enoyl-sn-glycerol 3-phosphate + H+ + Phosphate in the cytosol. Acyl-phosphate:glycerol-3-phosphate acyltransferase (C18:1), encoded by WP_069292374.1 or WP_071608652.1.
- 1-octadec-11-enoyl-sn-glycerol 3-phosphate + Cis-octadec-11-enoyl-[acyl-carrier protein] (n-C18:1) -> Acyl carrier protein + 1,2-dioctadec-11-enoyl-sn-glycerol 3-phosphate in the cytosol. 1-octadec-7-enoyl-sn-glycerol 3-phosphate O-acyltransferase (n-C18:1) (EC 2.3.1.51), no gene assigned.
- CTP + H+ + 1,2-dioctadec-11-enoyl-sn-glycerol 3-phosphate -> CDP-1,2-dioctadec-11-enoylglycerol + Diphosphate in the cytosol. CDP-diacylglycerol synthetase (n-C18:1) (EC 2.7.7.41), encoded by WP_069292887.1.
- CDP-1,2-dioctadec-11-enoylglycerol + Glycerol 3-phosphate -> CMP + H+ + Phosphatidylglycerophosphate (dioctadec-11-enoyl, n-C18:1) in the cytosol. Phosphatidylglycerol synthase (n-C18:1) (EC 2.7.8.5), encoded by WP_069293539.1.
- H2O + Phosphatidylglycerophosphate (dioctadec-11-enoyl, n-C18:1) -> Phosphatidylglycerol (dioctadec-11-enoyl, n-C18:1) + Phosphate in the cytosol. Phosphatidylglycerol phosphate phosphatase (n-C18:1) (EC 3.1.3.27), no gene assigned.
- Acetol + H+ + Nicotinamide adenine dinucleotide - reduced -> (R)-Propane-1,2-diol + Nicotinamide adenine dinucleotide in the cytosol. Aldose reductase (acetol), no gene assigned.
- 1,2-Diacyl-sn-glycerol (didodecanoyl, n-C12:0) + ATP -> ADP + H+ + 1,2-didodecanoyl-sn-glycerol 3-phosphate in the cytosol. Diacylglycerol kinase (n-C12:0), encoded by WP_069293915.1.
- 1,2-Diacyl-sn-glycerol (ditetradecanoyl, n-C14:0) + ATP -> ADP + H+ + 1,2-ditetradecanoyl-sn-glycerol 3-phosphate in the cytosol. Diacylglycerol kinase (n-C14:0), encoded by WP_069293915.1.
- 1,2-Diacyl-sn-glycerol (dihexadecanoyl, n-C16:0) + ATP -> ADP + H+ + 1,2-dihexadecanoyl-sn-glycerol 3-phosphate in the cytosol. Diacylglycerol kinase (n-C16:0) (EC 2.7.1.107), encoded by WP_069293915.1.
- 1,2-Diacyl-sn-glycerol (dioctadecanoyl, n-C18:0) + ATP -> ADP + H+ + 1,2-dioctadecanoyl-sn-glycerol 3-phosphate in the cytosol. Diacylglycerol kinase (n-C18:0), encoded by WP_069293915.1.
- 1,2-Diacyl-sn-glycerol (dioctadec-11-enoyl, n-C18:1) + ATP -> ADP + H+ + 1,2-dioctadec-11-enoyl-sn-glycerol 3-phosphate in the cytosol. Diacylglycerol kinase (n-C18:1), encoded by WP_069293915.1.
- 2-dodecanoyl-sn-glycerol 3-phosphate + H2O -> Dodecanoate (n-C12:0) + Glycerol 3-phosphate + 2 H+ in the cytosol. Lysophospholipase L2 (2-acylglycerophosphotidate, n-C12:0) (EC 3.1.1.5), no gene assigned.
- Dodecanoyl-ACP (n-C12:0ACP) + Glycerol 3-phosphate -> 1-dodecanoyl-sn-glycerol 3-phosphate + Acyl carrier protein in the cytosol. Glycerol-3-phosphate acyltransferase (C12:0) (EC 2.3.1.15), encoded by WP_069292854.1.
- Glycerol 3-phosphate + Myristoyl-ACP (n-C14:0ACP) -> 1-tetradecanoyl-sn-glycerol 3-phosphate + Acyl carrier protein in the cytosol. Glycerol-3-phosphate acyltransferase (C14:0) (EC 2.3.1.15), encoded by WP_069292854.1.
- Glycerol 3-phosphate + Palmitoyl-ACP (n-C16:0ACP) -> 1-hexadecanoyl-sn-glycerol 3-phosphate + Acyl carrier protein in the cytosol. Glycerol-3-phosphate acyltransferase (C16:0) (EC 2.3.1.15), encoded by WP_069292854.1.
- Glycerol 3-phosphate + Cis-hexadec-9-enoyl-[acyl-carrier protein] (n-C16:1) -> 1-hexadec-9-enoyl-sn-glycerol 3-phosphate + Acyl carrier protein in the cytosol. Glycerol-3-phosphate acyltransferase (C16:1) (EC 2.3.1.15), encoded by WP_069292854.1.
- Glycerol 3-phosphate + Octadecanoyl-ACP (n-C18:0ACP) -> 1-octadecanoyl-sn-glycerol 3-phosphate + Acyl carrier protein in the cytosol. Glycerol-3-phosphate acyltransferase (C18:0) (EC 2.3.1.15), encoded by WP_069292854.1.
- Glycerol 3-phosphate + Cis-octadec-11-enoyl-[acyl-carrier protein] (n-C18:1) -> 1-octadec-11-enoyl-sn-glycerol 3-phosphate + Acyl carrier protein in the cytosol. Glycerol-3-phosphate acyltransferase (C18:1) (EC 2.3.1.15), encoded by WP_069292854.1.
- Glycerol 3-phosphate + Nicotinamide adenine dinucleotide <-> Dihydroxyacetone phosphate + H+ + Nicotinamide adenine dinucleotide - reduced in the cytosol. Glycerol-3-phosphate dehydrogenase (NAD) (EC 1.1.1.94), encoded by WP_069292550.1 or WP_069293011.1.
- 2-tetradecanoyl-sn-glycerol 3-phosphate + H2O -> Glycerol 3-phosphate + 2 H+ + Tetradecanoate (n-C14:0) in the cytosol. Lysophospholipase L2 (2-acylglycerophosphotidate, n-C14:0) (EC 3.1.1.5), no gene assigned.
- 2-hexadec-9-enoyl-sn-glycerol 3-phosphate + H2O -> Glycerol 3-phosphate + 2 H+ + Hexadecenoate (n-C16:1) in the cytosol. Lysophospholipase L2 (2-acylglycerophosphotidate, n-C16:1), no gene assigned.
- 2-octadecanoyl-sn-glycerol 3-phosphate + H2O -> Glycerol 3-phosphate + 2 H+ + Octadecanoate (n-C18:0) in the cytosol. Lysophospholipase L2 (2-acylglycerophosphotidate, n-C18:0) (EC 3.1.1.5), no gene assigned.
- 2-octadec-11-enoyl-sn-glycerol 3-phosphate + H2O -> Glycerol 3-phosphate + 2 H+ + Octadecenoate (n-C18:1) in the cytosol. Lysophospholipase L2 (2-acylglycerophosphotidate, n-C18:1), no gene assigned.
- 2-Acyl-sn-glycero-3-phosphoethanolamine (n-C18:1) + ATP + Octadecenoate (n-C18:1) -> AMP + Phosphatidylethanolamine (dioctadec-11-enoyl, n-C18:1) + Diphosphate in the cytosol. 2-acyl-glycerophospho-ethanolamine acyltransferase (n-C18:1), no gene assigned.
- 2-Acyl-sn-glycero-3-phosphoethanolamine (n-C12:0) + H2O -> Dodecanoate (n-C12:0) + Sn-Glycero-3-phosphoethanolamine + H+ in the cytosol. Lysophospholipase L2 (2-acylglycerophosphoethanolamine, n-C12:0), no gene assigned.
- Sn-Glycero-3-phosphoethanolamine + H2O -> Ethanolamine + Glycerol 3-phosphate + H+ in the cytosol. Glycerophosphodiester phosphodiesterase (Glycerophosphoethanolamine) (EC 3.1.4.46), encoded by WP_069292121.1.
- 2-Acyl-sn-glycero-3-phosphoethanolamine (n-C14:0) + H2O -> Sn-Glycero-3-phosphoethanolamine + H+ + Tetradecanoate (n-C14:0) in the cytosol. Lysophospholipase L2 (2-acylglycerophosphoethanolamine, n-C14:0), no gene assigned.
- 2-Acyl-sn-glycero-3-phosphoethanolamine (n-C16:0) + H2O -> Sn-Glycero-3-phosphoethanolamine + H+ + Hexadecanoate (n-C16:0) in the cytosol. Lysophospholipase L2 (2-acylglycerophosphoethanolamine, n-C16:0) (EC 3.1.1.5), encoded by WP_069292177.1.
- 2-Acyl-sn-glycero-3-phosphoethanolamine (n-C16:0) + ATP + Hexadecanoate (n-C16:0) -> AMP + Phosphatidylethanolamine (dihexadecanoyl, n-C16:0) + Diphosphate in the cytosol. 2-acyl-glycerophospho-ethanolamine acyltransferase (n-C16:0) (EC 2.3.1.40), no gene assigned.
- 2-Acyl-sn-glycero-3-phosphoethanolamine (n-C18:0) + H2O -> Sn-Glycero-3-phosphoethanolamine + H+ + Octadecanoate (n-C18:0) in the cytosol. Lysophospholipase L2 (2-acylglycerophosphoethanolamine, n-C18:0) (EC 3.1.1.5), encoded by WP_069292177.1.
- H2O + Phosphatidylglycerophosphate (didodecanoyl, n-C12:0) -> Phosphatidylglycerol (didodecanoyl, n-C12:0) + Phosphate in the periplasm. Phosphatidylglycerol phosphate phosphatase (periplasm, n-C14:0) (EC 3.1.3.27), no gene assigned.
- 2 Phosphatidylglycerol (didodecanoyl, n-C12:0) <-> Cardiolipin (tetradodecanoyl, n-C12:0) + Glycerol in the periplasm. Cardiolipin synthase (periplasmic, n-C12:0), encoded by WP_069292580.1.
- Cardiolipin (tetradodecanoyl, n-C12:0) + H2O -> H+ + 1,2-didodecanoyl-sn-glycerol 3-phosphate + Phosphatidylglycerol (didodecanoyl, n-C12:0) in the periplasm. Cardiolipin hydrolase (periplasm, n-C12:0), no gene assigned.
- H2O + 1,2-didodecanoyl-sn-glycerol 3-phosphate -> 1,2-Diacyl-sn-glycerol (didodecanoyl, n-C12:0) + Phosphate in the periplasm. Phosphatidate phosphatase (periplasmic, n-C12:0), no gene assigned.
- H2O + 1,2-didodecanoyl-sn-glycerol 3-phosphate -> 2-dodecanoyl-sn-glycerol 3-phosphate + Dodecanoate (n-C12:0) in the periplasm. Phospholipase A1 (phosphatidate, n-C12:0) (periplasm) (EC 3.1.1.32), no gene assigned.
- 2 Phosphatidylglycerol (ditetradecanoyl, n-C14:0) <-> Cardiolipin (tetratetradecanoyl, n-C14:0) + Glycerol in the periplasm. Cardiolipin synthase (periplasmic, n-C14:0), no gene assigned.
- Cardiolipin (tetratetradecanoyl, n-C14:0) + H2O -> H+ + 1,2-ditetradecanoyl-sn-glycerol 3-phosphate + Phosphatidylglycerol (ditetradecanoyl, n-C14:0) in the periplasm. Cardiolipin hydrolase (periplasm, n-C14:0), no gene assigned.
- H2O + 1,2-ditetradecanoyl-sn-glycerol 3-phosphate -> 1,2-Diacyl-sn-glycerol (ditetradecanoyl, n-C14:0) + Phosphate in the periplasm. Phosphatidate phosphatase (periplasmic, n-C14:0), no gene assigned.
- H2O + 1,2-ditetradecanoyl-sn-glycerol 3-phosphate -> 2-tetradecanoyl-sn-glycerol 3-phosphate + Tetradecanoate (n-C14:0) in the periplasm. Phospholipase A1 (phosphatidate, n-C14:0) (periplasm) (EC 3.1.1.32), no gene assigned.
- 2 Phosphatidylglycerol (dihexadecanoyl, n-C16:0) <-> Cardiolipin (tetrahexadecanoyl, n-C16:0) + Glycerol in the periplasm. Cardiolipin synthase (periplasmic, n-C16:0), encoded by WP_069292580.1.
- Cardiolipin (tetrahexadecanoyl, n-C16:0) + H2O -> H+ + 1,2-dihexadecanoyl-sn-glycerol 3-phosphate + Phosphatidylglycerol (dihexadecanoyl, n-C16:0) in the periplasm. Cardiolipin hydrolase (periplasm, n-C16:0), no gene assigned.
- H2O + 1,2-dihexadecanoyl-sn-glycerol 3-phosphate -> 1,2-Diacyl-sn-glycerol (dihexadecanoyl, n-C16:0) + Phosphate in the periplasm. Phosphatidate phosphatase (periplasmic, n-C16:0) (EC 3.1.3.4), no gene assigned.
- 2 Phosphatidylglycerol (dihexadec-9-enoyl, n-C16:1) <-> Cardiolipin (tetrahexadec-9-enoyl, n-C16:1) + Glycerol in the periplasm. Cardiolipin synthase (periplasmic, n-C16:1), encoded by WP_069292580.1.
- Cardiolipin (tetrahexadec-9-enoyl, n-C16:1) + H2O -> H+ + 1,2-dihexadec-9-enoyl-sn-glycerol 3-phosphate + Phosphatidylglycerol (dihexadec-9-enoyl, n-C16:1) in the periplasm. Cardiolipin hydrolase (periplasm, n-C16:1), no gene assigned.
- H2O + 1,2-dihexadec-9-enoyl-sn-glycerol 3-phosphate -> 2-hexadec-9-enoyl-sn-glycerol 3-phosphate + Hexadecenoate (n-C16:1) in the periplasm. Phospholipase A1 (phosphatidate, n-C16:1) (periplasm), no gene assigned.
- 2 Phosphatidylglycerol (dioctadecanoyl, n-C18:0) <-> Cardiolipin (tetraoctadecanoyl, n-C18:0) + Glycerol in the periplasm. Cardiolipin synthase (periplasmic, n-C18:0), encoded by WP_069292580.1.
- Cardiolipin (tetraoctadecanoyl, n-C18:0) + H2O -> H+ + 1,2-dioctadecanoyl-sn-glycerol 3-phosphate + Phosphatidylglycerol (dioctadecanoyl, n-C18:0) in the periplasm. Cardiolipin hydrolase (periplasm, n-C18:0), no gene assigned.
- H2O + 1,2-dioctadecanoyl-sn-glycerol 3-phosphate -> 1,2-Diacyl-sn-glycerol (dioctadecanoyl, n-C18:0) + Phosphate in the periplasm. Phosphatidate phosphatase (periplasmic, n-C18:0), no gene assigned.
- H2O + 1,2-dioctadecanoyl-sn-glycerol 3-phosphate -> 2-octadecanoyl-sn-glycerol 3-phosphate + Octadecanoate (n-C18:0) in the periplasm. Phospholipase A1 (phosphatidate, n-C18:0) (periplasm) (EC 3.1.1.32), no gene assigned.
- 2 Phosphatidylglycerol (dioctadec-11-enoyl, n-C18:1) <-> Cardiolipin (tetraoctadec-11-enoyl, n-C18:1) + Glycerol in the periplasm. Cardiolipin synthase (periplasmic, n-C18:1), encoded by WP_069292580.1.
- Cardiolipin (tetraoctadec-11-enoyl, n-C18:1) + H2O -> H+ + 1,2-dioctadec-11-enoyl-sn-glycerol 3-phosphate + Phosphatidylglycerol (dioctadec-11-enoyl, n-C18:1) in the periplasm. Cardiolipin hydrolase (periplasm, n-C18:1), no gene assigned.
- H2O + 1,2-dioctadec-11-enoyl-sn-glycerol 3-phosphate -> 1,2-Diacyl-sn-glycerol (dioctadec-11-enoyl, n-C18:1) + Phosphate in the periplasm. Phosphatidate phosphatase (periplasmic, n-C18:1), no gene assigned.
- H2O + 1,2-dioctadec-11-enoyl-sn-glycerol 3-phosphate -> 2-octadec-11-enoyl-sn-glycerol 3-phosphate + Octadecenoate (n-C18:1) in the periplasm. Phospholipase A1 (phosphatidate, n-C18:1) (periplasm), no gene assigned.
- H2O + Phosphatidylglycerophosphate (ditetradecanoyl, n-C14:0) -> Phosphatidylglycerol (ditetradecanoyl, n-C14:0) + Phosphate in the periplasm. Phosphatidylglycerol phosphate phosphatase (periplasm, n-C14:0), no gene assigned.
- H2O + Phosphatidylglycerophosphate (dihexadecanoyl, n-C16:0) -> Phosphatidylglycerol (dihexadecanoyl, n-C16:0) + Phosphate in the periplasm. Phosphatidylglycerol phosphate phosphatase (periplasm, n-C16:0) (EC 3.1.3.27), no gene assigned.
- H2O + Phosphatidylglycerophosphate (dihexadec-9-enoyl, n-C16:1) -> Phosphatidylglycerol (dihexadec-9-enoyl, n-C16:1) + Phosphate in the periplasm. Phosphatidylglycerol phosphate phosphatase (periplasm, n-C16:1) (EC 3.1.3.27), no gene assigned.
- H2O + Phosphatidylglycerophosphate (dioctadecanoyl, n-C18:0) -> Phosphatidylglycerol (dioctadecanoyl, n-C18:0) + Phosphate in the periplasm. Phosphatidylglycerol phosphate phosphatase (periplasm, n-C18:0) (EC 3.1.3.27), no gene assigned.
- H2O + Phosphatidylglycerophosphate (dioctadec-11-enoyl, n-C18:1) -> Phosphatidylglycerol (dioctadec-11-enoyl, n-C18:1) + Phosphate in the periplasm. Phosphatidylglycerol phosphate phosphatase (periplasm, n-C18:1) (EC 3.1.3.27), no gene assigned.
- H2O + Phosphatidylethanolamine (didodecanoyl, n-C12:0) -> 2-Acyl-sn-glycero-3-phosphoethanolamine (n-C12:0) + Dodecanoate (n-C12:0) + H+ in the periplasm. Phospholipase A1 (phosphatidylethanolamine, n-C12:0) (periplasm), no gene assigned.
- H2O + Phosphatidylethanolamine (ditetradecanoyl, n-C14:0) -> 2-Acyl-sn-glycero-3-phosphoethanolamine (n-C14:0) + H+ + Tetradecanoate (n-C14:0) in the periplasm. Phospholipase A1 (phosphatidylethanolamine, n-C14:0) (periplasm), no gene assigned.
- H2O + Phosphatidylethanolamine (ditetradec-7-enoyl, n-C14:1) -> 2-Acyl-sn-glycero-3-phosphoethanolamine (n-C14:1) + H+ + Tetradecenoate (n-C14:1) in the periplasm. Phospholipase A1 (phosphatidylethanolamine, n-C14:1) (periplasm), no gene assigned.
- H2O + Phosphatidylethanolamine (dihexadecanoyl, n-C16:0) -> 2-Acyl-sn-glycero-3-phosphoethanolamine (n-C16:0) + H+ + Hexadecanoate (n-C16:0) in the periplasm. Phospholipase A1 (phosphatidylethanolamine, n-C16:0) (periplasm) (EC 3.1.1.32), no gene assigned.
- H2O + Phosphatidylethanolamine (dioctadecanoyl, n-C18:0) -> 2-Acyl-sn-glycero-3-phosphoethanolamine (n-C18:0) + H+ + Octadecanoate (n-C18:0) in the periplasm. Phospholipase A1 (phosphatidylethanolamine, n-C18:0) (periplasm) (EC 3.1.1.32), no gene assigned.
- H2O + Phosphatidylethanolamine (dioctadec-11-enoyl, n-C18:1) -> 2-Acyl-sn-glycero-3-phosphoethanolamine (n-C18:1) + H+ + Octadecenoate (n-C18:1) in the periplasm. Phospholipase A1 (phosphatidylethanolamine, n-C18:1) (periplasm), no gene assigned.

Genes: WP_069292854.1, WP_069292248.1, WP_069292374.1, WP_071608652.1, WP_069292580.1, WP_069293915.1, WP_069292887.1, WP_069292187.1, WP_069292550.1, WP_069293011.1, WP_069292121.1, WP_069292177.1, WP_069293539.1